Path2Models BMID000000141734: Atrazine degradation
Organism: Odoribacter splanchnicus (strain ATCC 29572 / DSM 20712 / JCM 15291 / NCTC 10825 / 1651/6)
1 reaction and 6 genes.
The model assigns no subsystems; reactions are grouped by the KEGG pathway of their KEGG reaction, so a group may be only a fragment of its pathway. Arrows are two-way because the pipeline did not curate directions.

1. Urea amidohydrolase, EC 3.5.1.5
   2 H(+) + urea + H2O <-> CO(2) + 2 NH4(+)  (intracellular)
   Genes: Odosp_1244 or Odosp_1245 or Odosp_1246 or MetaCyc_GI68_1254_MONOMER or MetaCyc_GI68_1255_MONOMER or MetaCyc_GI68_1256_MONOMER